One subsystem of Path2Models BMID000000141287, a genome-scale metabolic model of Chlamydophila pneumoniae CWL029: 12 reactions and 14 genes.
The model assigns no subsystems; reactions are grouped by the KEGG pathway of their KEGG reaction, so a group may be only a fragment of its pathway. Arrows are two-way because the pipeline did not curate directions.

1. ATP:L-aspartate 4-phosphotransferase, EC 2.7.2.4
   ATP + L-aspartate(1-) <-> 4-phosphonato-L-aspartic acid(2-) + ADP  (intracellular)
   Genes: CPn1049 or MetaCyc_GHEY_1094_MONOMER

2. L-Aspartate-4-semialdehyde:NADP+ oxidoreductase (phosphorylating), EC 1.2.1.11
   H(+) + 4-phosphonato-L-aspartic acid(2-) + NADPH <-> L-aspartate 4-semialdehyde + NADP(+) + phosphate  (intracellular)
   Genes: CPn1048 or MetaCyc_GHEY_1093_MONOMER

3. L-aspartate-4-semialdehyde hydro-lyase [adding pyruvate and cyclizing; (2S,4S)-4-hydroxy-2,3,4,5-tetrahydrodipicolinate-forming], EC 4.3.3.-, 4.3.3.7
   pyruvate + L-aspartate 4-semialdehyde <-> H(+) + H2O + (4S)-4-hydroxy-2,3,4,5-tetrahydro-(2S)-dipicolinate  (intracellular)
   Genes: CPn1050 or MetaCyc_GHEY_1095_MONOMER

4. L-homoserine:NADP+ oxidoreductase, EC 1.1.1.3
   H(+) + L-aspartate 4-semialdehyde + NADPH <-> L-homoserine zwitterion + NADP(+)  (intracellular)

5. 2,3,4,5-Tetrahydrodipicolinate:NADP+ oxidoreductase, EC 1.3.1.26
   H(+) + NADPH + (S)-2,3-dihydrodipicolinate <-> (S)-2,3,4,5-tetrahydrodipicolinate(2-) + NADP(+)  (intracellular)
   Genes: CPn1047

6. LL-2,6-diaminoheptanedioate:2-oxoglutarate aminotransferase, EC 2.6.1.83
   H(+) + H2O + (S)-2,3,4,5-tetrahydrodipicolinate(2-) + L-glutamate <-> 2-oxoglutarate + (2S,6S)-2,6-diaminopimelic acid dizwitterion  (intracellular)
   Genes: CPn0495 or MetaCyc_GHEY_511_MONOMER

7. LL-2,6-Diaminoheptanedioate 2-epimerase, EC 5.1.1.7
   (2S,6S)-2,6-diaminopimelic acid dizwitterion <-> meso-2,6-diaminopimelic acid dizwitterion  (intracellular)
   Genes: CPn0519 or MetaCyc_GHEY_535_MONOMER

8. UDP-N-acetylmuramoyl-L-alanyl-D-glutamate:(L)-meso-2,6-diaminoheptanedioate gamma-ligase (ADP-forming), EC 6.3.2.13
   H(+) + UDP-N-acetylmuramoyl-L-alanyl-D-gamma-glutamyl-meso-2,6-diaminoheptanedioate(4-) + ADP + phosphate <-> ATP + meso-2,6-diaminopimelic acid dizwitterion + UDP-N-acetylmuramoyl-L-alanyl-D-glutamate(4-)  (intracellular)
   Genes: CPn0418 or MetaCyc_GHEY_434_MONOMER

9. meso-2,6-diaminoheptanedioate carboxy-lyase (L-lysine-forming), EC 4.1.1.20
   H(+) + meso-2,6-diaminopimelic acid dizwitterion <-> CO(2) + L-lysinium(1+)  (intracellular)

10. 2,3,4,5-Tetrahydrodipicolinate:NAD+ oxidoreductase, EC 1.3.1.26
   H(+) + NADH(2-) + (S)-2,3-dihydrodipicolinate <-> (S)-2,3,4,5-tetrahydrodipicolinate(2-) + NAD(+)  (intracellular)
   Genes: CPn1047

11. R04336, EC 3.5.99.-
   H(+) + H2O + (S)-2,3,4,5-tetrahydrodipicolinate(2-) <-> (S)-2-amino-6-oxopimelate  (intracellular)

12. UDP-N-acetylmuramoyl-L-alanyl-D-glutamyl-meso-2,6-diaminoheptanedioate:D-alanyl-D-alanine ligase(ADP-forming), EC 6.3.2.10, 6.3.2.15
   H(+) + UDP-N-acetylmuramoyl-L-alanyl-D-glutamyl-6-carboxy-L-lysyl-D-alanyl-D-alanine + ADP + phosphate <-> UDP-N-acetylmuramoyl-L-alanyl-D-gamma-glutamyl-meso-2,6-diaminoheptanedioate(4-) + ATP + D-alanyl-D-alanine  (intracellular)
   Genes: CPn0899

Genes: CPn1049, MetaCyc_GHEY_1094_MONOMER, CPn1048, MetaCyc_GHEY_1093_MONOMER, CPn0495, MetaCyc_GHEY_511_MONOMER, CPn0899, CPn1050, MetaCyc_GHEY_1095_MONOMER, CPn1047, CPn0519, MetaCyc_GHEY_535_MONOMER, CPn0418, MetaCyc_GHEY_434_MONOMER

Subsystem: Lysine biosynthesis